Mus musculus (alejandrocs98/masters-thesis): Methionine and cysteine metabolism
Organism: Mus musculus
45 reactions and 34 genes.

- 2-Aminoacrylic Acid + NADPH + 3'-Phosphoadenylyl Sulfate → L-Cysteic Acid + NADP+ + Adenosine 3,5-Bismonophosphate in the cytoplasm. 2-Aminoacrylate sulfotransferase, encoded by Sult1a1. MetaNetX MNXR94779.
- L-Cysteic Acid + 2-Oxoglutarate ⇌ 3-Sulfonatopyruvate + L-Glutamate in the cytoplasm. L-Cysteate:2-oxoglutarate aminotransferase (EC 2.6.1.1), encoded by Got1. KEGG R02433; MetaNetX MNXR95161.
- NAD+ + (S)-3-Sulfonatolactate ⇌ 3-Sulfonatopyruvate + H+ + NADH in the cytoplasm. L-sulfolactate dehydrogenase (NAD+) (EC 1.1.1.310), encoded by Mdh1 or Mdh1b. Rhea 28194, 28195; KEGG R05693; MetaNetX MNXR104442.
- 2-Oxoglutarate + L-Cysteine ⇌ L-Glutamate + 3-Mercaptopyruvate in the cytoplasm. Cysteine transaminase (EC 2.6.1.1, 2.6.1.3), encoded by Got1. Rhea 17441, 17442; KEGG R00895, R00896; MetaNetX MNXR96990.
- 2-Keto-4-Methylthiobutyrate + L-Glutamate ⇌ 2-Oxoglutarate + L-Methionine in the cytoplasm. 2-keto-4-methylthiobutyrate transamination (EC 2.6.1.5, 2.6.1.57), no gene assigned. Rhea 25796, 25797; KEGG R07396; MetaNetX MNXR95923.
- 3-Sulfino-L-Alanine + 2-Oxoglutarate + H+ → 3-Sulfinopyruvate + L-Glutamate in the cytoplasm. 3-sulfino-alanine transaminase (irreversible) (EC 2.6.1.1), encoded by Got1. MetaNetX MNXR94980.
- 3-Sulfinopyruvate + H2O → H+ + Pyruvate + Sulfite in the cytoplasm. 3-sulfinopyruvate hydrolase (spotaneous reaction) (EC 3.13.1), no gene assigned. MetaNetX MNXR94981.
- L-Cysteine + H2O ⇌ Hydrosulfide + H+ + Ammonium + Pyruvate in the cytoplasm. L-Cysteine L-homocysteine-lyase (deaminating) Cysteine metabolism EC:4.4.1.1, encoded by Cth. MetaNetX MNXR105313.
- Hydrosulfide + H+ + L-Serine → L-Cysteine + H2O in the cytoplasm. L-Serine hydro-lyase (adding homocysteine) Glycine, serine and threonine metabolism EC:4.2.1.22, encoded by Cbs. MetaNetX MNXR105314.
- L-Cystine + 2 Reduced Glutathione ⇌ 2 L-Cysteine + Glutathione Disulfide (Oxidized Glutathione) in the cytoplasm. Glutathione:cystine oxidoreductase (EC 1.8.4.4), no gene assigned. KEGG R01113; MetaNetX MNXR96999.
- L-Cysteine + 3-Mercaptolactate + NAD+ → H+ + 3-Mercaptolactate-Cysteine Disulfide + NADH in the cytoplasm. 3-mercaptolactate:cysteine reductase, no gene assigned. MetaNetX MNXR101418.
- 2 L-Cysteine + NADP+ ⇌ L-Cystine + H+ + NADPH in the cytoplasm. NADPH:CoA-glutathione oxidoreductase EC:1.8.1.9 (EC 1.8.1.10), encoded by Txnrd2 or Txnrd1. MetaNetX MNXR105303.
- L-Cysteine + H+ + Sulfite ⇌ S-Sulfo-L-Cysteine in the cytoplasm. Formation of sulfocysteine, no gene assigned. MetaNetX MNXR104355.
- 2 L-Cysteine + NAD+ → L-Cystine + H+ + NADH in the cytoplasm. L-Cysteine:NAD+ Oxidoreductase;, no gene assigned.
- L-Homocystine + 2 Reduced Glutathione ⇌ Glutathione Disulfide (Oxidized Glutathione) + 2 L-Homocysteine in the cytoplasm. Formation of Homocystine, no gene assigned.
- 5-Methyltetrahydrofolate + L-Homocysteine → H+ + L-Methionine + 5,6,7,8-Tetrahydrofolate in the cytoplasm. Methionine synthase (EC 2.1.1.13), encoded by Mtr. Rhea 11172, 11173; KEGG R00946; MetaNetX MNXR101481.
- ATP + H2O + L-Methionine → S-Adenosyl-L-Methionine + Orthophosphate + Diphosphate in the cytoplasm. Methionine adenosyltransferase (EC 2.5.1.6), encoded by Mat1a or (Mat2b and Mat2a). Rhea 21080, 21081; KEGG R00177; MetaNetX MNXR101407.
- S-Adenosyl-L-Methionine + 5,6,7,8-Tetrahydrofolate → 5-Methyltetrahydrofolate + S-Adenosyl-L-Homocysteine in the cytoplasm. Histamine N-Methyltransferase, encoded by Hnmt.
- S-Adenosyl-L-Homocysteine + H2O ⇌ Adenosine + L-Homocysteine in the cytoplasm. Adenosylhomocysteinase (EC 3.3.1.1), encoded by Ahcy or Ahcyl1. Rhea 21708, 21709; KEGG R00192; MetaNetX MNXR95492.
- Homocysteine Thiolactone + H2O ⇌ H+ + L-Homocysteine in the cytoplasm. Arylesterase (EC 3.4.22.40), no gene assigned. MetaNetX MNXR103581.
- L-Homocysteine + L-Serine → L-Cystathionine + H2O in the cytoplasm. Cystathionine beta synthase (EC 4.2.1.22), encoded by Cbs. Rhea 10112, 10113; KEGG R01290; MetaNetX MNXR97019.
- L-Cystathionine + H2O → 2-Oxobutanoate + L-Cysteine + Ammonium in the cytoplasm. Cystathionine g lyase (EC 4.4.1.1), encoded by Cth. Rhea 14005, 14006; KEGG R01001; MetaNetX MNXR97012.
- S-Adenosyl-L-Homocysteine + N,N-Dimethylglycine + H+ → S-Adenosyl-L-Methionine + Sarcosine in the cytoplasm. S-Adenosyl-L-Methionine:Sarcosine N-Methyltransferase, encoded by Sardh or Dmgdh.
- N-Acetylmethionine + H2O ⇌ Acetate + L-Methionine in the cytoplasm. N-Acyl-Aliphatic-L-Amino Acid Amidohydrolase (EC 3.5.1.14), encoded by Acy1. MetaNetX MNXR103709.
- L-Methionine + Pyruvate ⇌ 4-Methyl-Thio-Oxo-Butyrate + L-Alanine in the cytoplasm. Methionine Transaminase, no gene assigned.
- 4-Methyl-Thio-Oxo-Butyrate + H+ → 3-Methyl-Thio-Propionate + CO2 in the cytoplasm. Methionine Decarboxylase, no gene assigned.
- H2O + L-Methionine + Oxygen → 2-Keto-4-Methylthiobutyrate + Hydrogen Peroxide + Ammonium in the cytoplasm. L-Methionine oxidase (EC 1.4.3.2), encoded by Il4i1b or Il4i1. KEGG R00648; MetaNetX MNXR101478.
- 2 Ferricytochrome C [mitochondrion] + H2O [cytoplasm] + Sulfite [cytoplasm] → 2 Ferrocytochrome C [mitochondrion] + 2 H+ [cytoplasm] + Sulfate [cytoplasm]. Sulfite oxidase (EC 1.8.2.1), encoded by Suox. MetaNetX MNXR138844.
- H+ + 3-Mercaptopyruvate + Sulfite → Thiosulfate + Pyruvate in the cytoplasm. 3-Mercaptopyruvate:cyanide sulfurtransferase Cysteine metabolism EC:2.8.1.2, encoded by Mpst or Tst. MetaNetX MNXR105354.
- 3-Mercaptopyruvate + Sulfite → Pyruvate + Thiosulfate in the cytoplasm. 3-Mercaptopyruvate:Cyanide Sulfurtransferase, encoded by Mpst or Tst.
- H+ + 3-Mercaptopyruvate + NADH ⇌ 3-Mercaptolactate + NAD+ in the cytoplasm. 3-Mercaptolactate:NAD+ oxidoreductase irreversible (EC 1.1.1.27), encoded by Ldhal6b or (Ldhb and Ldha) or Uevld or Ldhc or Ldhb or Ldha. MetaNetX MNXR101419.
- Hydrogen Cyanide + 3-Mercaptopyruvate → H+ + Pyruvate + Thiocyanate in the cytoplasm. 3-mercaptopyruvate sulfurtransferase (EC 2.8.1.2), encoded by Mpst. Rhea 21740, 21741; KEGG R03106; MetaNetX MNXR138585.
- 3-Sulfino-L-Alanine + 2-Oxoglutarate + H+ → 3-Sulfinopyruvate + L-Glutamate in the mitochondrion. 3-sulfino-alanine transaminase (irreversible), mitochondrial (EC 2.6.1.1), encoded by Got2. MetaNetX MNXR94980.
- 3-Sulfinopyruvate + H2O → H+ + Pyruvate + Sulfite in the mitochondrion. 3-sulfinopyruvate hydrolase (spotaneous reaction), mitochondrial (EC 3.13.1), no gene assigned. MetaNetX MNXR94981.
- H2O + Oxygen + Sulfite → Hydrogen Peroxide + Sulfate in the mitochondrion. Sulfite:oxygen oxidoreductase Sulfur metabolism EC:1.8.3.1, encoded by Suox. Rhea 24600, 24601; KEGG R00533; MetaNetX MNXR104649.
- (S)-3-Sulfonatolactate [cytoplasm] → (S)-3-Sulfonatolactate [extracellular]. L-sulfolactate transport (cytosol to extracellular), no gene assigned. MetaNetX MNXR104441.
- H2O + Oxygen + Putrescine → 4-Aminobutanal + Hydrogen Peroxide + Ammonium in the extracellular. Putrescine:oxygen oxidoreductase (deaminating) Urea cycle and metabolism of amino groups EC:1.4.3.6 (EC 1.4.3.10, 1.4.3.22), encoded by Aoc1. Rhea 18273, 18274; KEGG R01151; MetaNetX MNXR103334.
- Acetyl Coenzyme A + L-Methionine ⇌ N-Acetylmethionine + CoA + H+ in the mitochondrion. Amino-Acid N-Acetyltransferase (EC 2.3.1.1), encoded by Nags. Rhea 44144, 44145; MetaNetX MNXR103591.
- Acetyl Coenzyme A + L-Cysteine ⇌ N-Acetyl-L-Cysteine + CoA + H+ in the mitochondrion. Amino-Acid N-Acetyltransferase, encoded by Nags. MetaNetX MNXR103637.
- 2 Hypotaurine + Oxygen → 2 Taurine in the extracellular. Hypotaurine Oxidase, Extracellular, no gene assigned. MetaNetX MNXR100764.
- 2,3-Diketo-5-Methylthio-1-Phosphopentane + H2O → 1,2-Dihydroxy-5-(Methylthio)Pent-1-En-3-One + H+ + Orthophosphate in the cytoplasm. Acireductone Synthase (Homo Sapiens), no gene assigned.
- 1,2-Dihydroxy-5-(Methylthio)Pent-1-En-3-One + Oxygen → 2-Keto-4-Methylthiobutyrate + Formate + H+ in the cytoplasm. Acireductone dioxygenase (EC 1.13.11.54), no gene assigned. Rhea 24504, 24505; KEGG R07364; MetaNetX MNXR95227.
- L-Serine → Ammonium + Pyruvate in the cytoplasm. L-serine deaminase (EC 4.3.1.15, 4.3.1.17, 4.3.1.19), encoded by Sds. Rhea 19169, 19170; KEGG R00220, R00223; MetaNetX MNXR104339.
- 2,3-Diketo-5-Methylthio-1-Phosphopentane + H2O → 1,2-Dihydroxy-5-(Methylthio)Pent-1-En-3-One + Orthophosphate in the cytoplasm. 5- (Methylthio)-2, 3-Dioxopentyl-Phosphate Phosphohydrolase (Isomerizing), encoded by Enoph1.
- 1,2-Dihydroxy-5-(Methylthio)Pent-1-En-3-One + Oxygen → 2-Keto-4-Methylthiobutyrate + Formate + 2 H+ in the cytoplasm. 1, 2-Dihydroxy-5- (Methylthio)Pent-1-En-3-One:Oxygen Oxidoreductase (Formate-Forming), encoded by Adi1.

Genes: Sult1a1, Got1, Got2, Ldhal6b, Ldhb, Ldha, Uevld, Ldhc, Mpst, Mat1a, Mat2b, Mat2a, Mtr, Mdh1, Mdh1b, Suox, Txnrd2, Txnrd1, Cth, Cbs, Aoc1, Tst, Nags, Acy1, Sds, Ahcy, Ahcyl1, Hnmt, Sardh, Dmgdh, Enoph1, Adi1, Il4i1b, Il4i1